Pathway: Glycerophospholipid metabolism - Chryseobacterium sp. POL2
KEGG pathway chrp00564
Organism: Chryseobacterium sp. POL2 (Prokaryotes > Bacteria > Bacteroidota > Chryseobacterium)
Derived from the reference map by orthology, which does not show that the pathway is active here.
Only part of this genome's gene assignments is listed here.
Class: Metabolism > Lipid metabolism

Reactions
- sn-Glycerol 3-phosphate <=> Glycerone phosphate. sn-Glycerol 3-phosphate + NAD+ <=> Glycerone phosphate + NADH + H+ (R00842, EC 1.1.1.94). Catalysed by glycerol-3-phosphate dehydrogenase (NAD(P)+): G6R40_08025.
- sn-Glycerol 3-phosphate <=> Glycerone phosphate. sn-Glycerol 3-phosphate + NADP+ <=> Glycerone phosphate + NADPH + H+ (R00844, EC 1.1.1.94). Catalysed by glycerol-3-phosphate dehydrogenase (NAD(P)+): G6R40_08025.
- Phosphatidylglycerol => Cardiolipin. 2 Phosphatidylglycerol <=> Cardiolipin + Glycerol (R07390, EC 2.7.8.-). Catalysed by cardiolipin synthase A/B: cls (G6R40_04560).
